Glycolysis / Gluconeogenesis in Salmonella bongori (strain ATCC 43975 / DSM 13772 / NCTC 12419)
Subsystem of Path2Models BMID000000140989, a genome-scale metabolic model of Salmonella bongori (strain ATCC 43975 / DSM 13772 / NCTC 12419). It holds 47 reactions and 86 genes.
The model assigns no subsystems; reactions are grouped by the KEGG pathway of their KEGG reaction, so a group may be only a fragment of its pathway. Arrows are two-way because the pipeline did not curate directions.

- D-fructofuranose 1,6-bisphosphate(4-) ⇌ D-glyceraldehyde 3-phosphate + glycerone phosphate in the intracellular. D-fructose-1,6-bisphosphate D-glyceraldehyde-3-phosphate-lyase (glycerone-phosphate-forming) (EC 4.1.2.13), encoded by fbaB [SBG_1954] or fbaA [SBG_2672] or MetaCyc_GJAH_1161_MONOMER or MetaCyc_GJAH_2686_MONOMER or MetaCyc_GJAH_3576_MONOMER or MetaCyc_GJAH_1959_MONOMER. KEGG R01068, R01070.
- H(+) + NADH(2-) + 3-phosphonato-D-glyceroyl phosphate(4-) ⇌ D-glyceraldehyde 3-phosphate + NAD(+) + phosphate in the intracellular. D-glyceraldehyde-3-phosphate:NAD+ oxidoreductase (phosphorylating) (EC 1.2.1.12, 1.2.1.13, 1.2.1.59), encoded by gapA [SBG_1135] or MetaCyc_GJAH_1155_MONOMER. KEGG R01061.
- glycerone phosphate ⇌ D-glyceraldehyde 3-phosphate in the intracellular. D-glyceraldehyde-3-phosphate aldose-ketose-isomerase (EC 5.3.1.1), encoded by tpiA [SBG_3579] or MetaCyc_GJAH_3616_MONOMER. KEGG R01015.
- H(+) + 3-phosphonato-D-glyceroyl phosphate(4-) + NADPH ⇌ NADP(+) + D-glyceraldehyde 3-phosphate + phosphate in the intracellular. D-glyceraldehyde-3-phosphate:NADP+ oxidoreductase (phosphorylating) (EC 1.2.1.13, 1.2.1.59), encoded by gapA [SBG_1135] or MetaCyc_GJAH_1155_MONOMER. KEGG R01063.
- H(+) + NADPH + acetaldehyde ⇌ ethanol + NADP(+) in the intracellular. Ethanol:NADP+ oxidoreductase (EC 1.1.1.1, 1.1.1.184, 1.1.1.191, 1.1.1.2, 1.1.1.21, 1.1.1.215, 1.1.1.263, 1.1.1.265, 1.1.1.283, 1.1.1.71, 1.1.1.72, 1.1.1.79, 1.1.1.91), encoded by adhP [SBG_1387] or SBG_RS07525 [SBG_1455] or adhE [SBG_1611] or yiaY [SBG_3264]. KEGG R00746.
- H(+) + NADH(2-) + acetaldehyde ⇌ ethanol + NAD(+) in the intracellular. ethanol:NAD+ oxidoreductase (EC 1.1.1.1, 1.1.1.6, 1.1.1.71, 1.1.1.78), encoded by adhP [SBG_1387] or SBG_RS07525 [SBG_1455] or adhE [SBG_1611] or yiaY [SBG_3264] or MetaCyc_GJAH_1473_MONOMER or MetaCyc_GJAH_1620_MONOMER or MetaCyc_GJAH_3289_MONOMER. KEGG R00754.
- 2 H(+) + 2 ferrocytochrome c + acetaldehyde ⇌ 2 ferricytochrome c + ethanol in the intracellular. ethanol:cytochrome c oxidoreductase (EC 1.1.2.8), encoded by adhP [SBG_1387] or SBG_RS07525 [SBG_1455] or adhE [SBG_1611] or yiaY [SBG_3264]. KEGG R05198.
- 2 H(+) + 2 a reduced cytochrome cL + acetaldehyde ⇌ ethanol + 2 Cytochrome cL in the intracellular. ethanol:cytochrome c oxidoreductase (EC 1.1.2.7), encoded by adhP [SBG_1387] or SBG_RS07525 [SBG_1455] or adhE [SBG_1611] or yiaY [SBG_3264]. KEGG R09127.
- H(+) + NADH(2-) + Enzyme N6-(lipoyl)lysine ⇌ dihydrolipoylprotein + NAD(+) in the intracellular. enzyme N6-(dihydrolipoyl)lysine:NAD+ oxidoreductase (EC 1.8.1.4), encoded by lpdA [SBG_0149] or sucA [SBG_0630] or odhB [SBG_0631] or aceE [SBG_0147] or aceF [SBG_0148]. KEGG R07618.
- dihydrolipoylprotein + acetyl-CoA(4-) ⇌ CoA + [Dihydrolipoyllysine-residue acetyltransferase] S-acetyldihydrolipoyllysine in the intracellular. acetyl-CoA:enzyme N6-(dihydrolipoyl)lysine S-acetyltransferase (EC 2.3.1.12), encoded by aceF [SBG_0148] or aceE [SBG_0147] or lpdA [SBG_0149]. KEGG R02569.
- H(+) + [Dihydrolipoyllysine-residue acetyltransferase] S-acetyldihydrolipoyllysine + Thiamine diphosphate ⇌ 2-Hydroxyethyl-ThPP + Enzyme N6-(lipoyl)lysine in the intracellular. R03270 (EC 1.2.4.1), encoded by aceE [SBG_0147] or aceF [SBG_0148] or lpdA [SBG_0149]. KEGG R03270.
- H(+) + H(+) + pyruvate + Thiamine diphosphate ⇌ CO(2) + 2-Hydroxyethyl-ThPP in the intracellular. pyruvate:thiamin diphosphate acetaldehydetransferase (decarboxylating) (EC 1.2.4.1, 2.2.1.6, 4.1.1.1), encoded by aceE [SBG_0147] or ilvI [SBG_0104] or ilvN [SBG_0105] or ilvN [SBG_3360] or ilvB [SBG_3361] or ilvG [SBG_3445] or ilvM [SBG_3446] or aceF [SBG_0148] or lpdA [SBG_0149] or MetaCyc_GJAH_146_MONOMER or MetaCyc_GJAH_814_MONOMER. KEGG R00014.
- CO(2) + ADP + phosphoenolpyruvate ⇌ ATP + oxaloacetate in the intracellular. ATP:oxaloacetate carboxy-lyase (transphosphorylating;phosphoenolpyruvate-forming) (EC 4.1.1.49), encoded by pckA [SBG_3105] or ppc [SBG_3610] or MetaCyc_GJAH_3645_MONOMER or MetaCyc_GJAH_3131_MONOMER. KEGG R00341.
- H(+) + oxaloacetate + GTP ⇌ CO(2) + GDP(2-) + phosphoenolpyruvate in the intracellular. GTP:oxaloacetate carboxy-lyase (adding GTP;phosphoenolpyruvate-forming) (EC 4.1.1.32), encoded by pckA [SBG_3105] or ppc [SBG_3610] or MetaCyc_GJAH_3645_MONOMER. KEGG R00431.
- H(+) + CO(2) + reduced ferredoxin + acetyl-CoA(4-) ⇌ CoA + oxidized ferredoxin + pyruvate in the intracellular. pyruvate:ferredoxin 2-oxidoreductase (CoA-acetylating) (EC 1.2.7.-, 1.2.7.1), encoded by aceE [SBG_0147] or aceF [SBG_0148] or lpdA [SBG_0149] or SBG_RS03825 [SBG_0729] or pflB [SBG_0827] or pflB [SBG_2878] or nifJ [SBG_1488]. KEGG R01196.
- pyruvate + ATP ⇌ H(+) + ADP + phosphoenolpyruvate in the intracellular. ATP:pyruvate 2-O-phosphotransferase (EC 2.7.1.40), encoded by pykF [SBG_1217] or pyk [SBG_1725] or ndk [SBG_2303] or ppsA [SBG_1201] or MetaCyc_GJAH_1235_MONOMER or MetaCyc_GJAH_1735_MONOMER. KEGG R00200.
- H2O + phosphoenolpyruvate ⇌ 2-phospho-D-glycerate in the intracellular. 2-phospho-D-glycerate hydro-lyase (phosphoenolpyruvate-forming) (EC 4.2.1.11), encoded by eno [SBG_2568] or MetaCyc_GJAH_2580_MONOMER. KEGG R00658.
- 3-phospho-D-glycerate ⇌ 2-phospho-D-glycerate in the intracellular. 2-Phospho-D-glycerate 2,3-phosphomutase (EC 5.4.2.1, 5.4.2.4), encoded by gpmA [SBG_0655] or gpmM [SBG_3286] or gpmB [SBG_3992] or MetaCyc_GJAH_669_MONOMER or MetaCyc_GJAH_3311_MONOMER or MetaCyc_GJAH_4043_MONOMER. KEGG R01518.
- H(+) + CO(2) + phosphoenolpyruvate + IDP ⇌ ITP(3-) + oxaloacetate in the intracellular. ITP:oxaloacetate carboxy-lyase (adding ITP; phosphoenolpyruvate-forming) (EC 4.1.1.32, 4.1.1.49), encoded by pckA [SBG_3105] or ppc [SBG_3610]. KEGG R00726.
- H(+) + NADH(2-) + pyruvate ⇌ (S)-lactate + NAD(+) in the intracellular. (S)-Lactate:NAD+ oxidoreductase (EC 1.1.1.27), encoded by lldD [SBG_3279] or MetaCyc_GJAH_2999_MONOMER. KEGG R00703.
- H2O + acetaldehyde + NAD(+) ⇌ 2 H(+) + NADH(2-) + acetate in the intracellular. Acetaldehyde:NAD+ oxidoreductase (EC 1.17.1.4, 1.2.1.18, 1.2.1.19, 1.2.1.21, 1.2.1.22, 1.2.1.24, 1.2.1.28, 1.2.1.3, 1.2.1.31, 1.2.1.32, 1.2.1.36, 1.2.1.39, 1.2.1.41, 1.2.1.46, 1.2.1.47, 1.2.1.48, 1.2.1.5, 1.2.1.69, 1.2.1.8, 1.5.1.12), encoded by MetaCyc_GJAH_1371_MONOMER or MetaCyc_GJAH_1441_MONOMER or MetaCyc_GJAH_3986_MONOMER. KEGG R00710.
- diphosphate(3-) + AMP + acetyl-CoA(4-) ⇌ CoA + acetate + ATP in the intracellular. Acetate:CoA ligase (AMP-forming) (EC 6.2.1.1), encoded by acs [SBG_3718] or MetaCyc_GJAH_3765_MONOMER. KEGG R00235.
- CoA + acetate + ATP ⇌ acetyl-CoA(4-) + ADP + phosphate in the intracellular. Acetate:CoA ligase (ADP-forming) (EC 6.2.1.13), encoded by acs [SBG_3718]. KEGG R00229.
- H2O + NADP(+) + acetaldehyde ⇌ 2 H(+) + acetate + NADPH in the intracellular. Acetaldehyde:NADP+ oxidoreductase (EC 1.2.1.3, 1.2.1.4, 1.2.1.5), no gene assigned. KEGG R00711.
- H(+) + D-fructofuranose 1,6-bisphosphate(4-) + ADP ⇌ ATP + beta-D-fructofuranose 6-phosphate(2-) in the intracellular. ATP:D-fructose-6-phosphate 1-phosphotransferase (EC 2.7.1.11), encoded by pfkB [SBG_1180] or pfkA [SBG_3574] or glpX [SBG_3583] or fbp [SBG_3859] or MetaCyc_GJAH_1199_MONOMER or MetaCyc_GJAH_3611_MONOMER. KEGG R00756, R04779.
- H2O + D-fructofuranose 1,6-bisphosphate(4-) ⇌ beta-D-fructofuranose 6-phosphate(2-) + phosphate in the intracellular. D-Fructose-1,6-bisphosphate 1-phosphohydrolase (EC 3.1.3.11), encoded by glpX [SBG_3583] or fbp [SBG_3859] or pfkB [SBG_1180] or pfkA [SBG_3574] or MetaCyc_GJAH_2696_MONOMER or MetaCyc_GJAH_3907_MONOMER. KEGG R00762, R04780.
- beta-D-fructofuranose 6-phosphate(2-) ⇌ alpha-D-glucose 6-phosphate(2-) in the intracellular. alpha-D-Glucose 6-phosphate ketol-isomerase (EC 5.3.1.9), encoded by pgi [SBG_3666] or MetaCyc_GJAH_3714_MONOMER. KEGG R02740.
- 2 H(+) + alpha-D-glucose 6-phosphate(2-) + Protein histidine ⇌ D-glucopyranose + Protein N(pi)-phospho-L-histidine in the intracellular. Protein-N(pai)-phosphohistidine:sugar N(pai)-phosphotransferase (EC 2.7.1.69), encoded by ptsG [SBG_1041] or malX [SBG_1291] or crr [SBG_2231] or SBG_RS16985 [SBG_3271]. KEGG R02738.
- 2 H(+) + arbutin 6-phosphate + Protein histidine ⇌ hydroquinone O-beta-D-glucopyranoside + Protein N(pi)-phospho-L-histidine in the intracellular. Protein-N(pai)-phosphohistidine:sugar N(pai)-phosphotransferase (EC 2.7.1.69), encoded by crr [SBG_2231]. KEGG R05132.
- 2 H(+) + salicin-6-phosphate + Protein histidine ⇌ salicin + Protein N(pi)-phospho-L-histidine in the intracellular. Protein-N(pai)-phosphohistidine:sugar N(pai)-phosphotransferase (EC 2.7.1.69), encoded by crr [SBG_2231]. KEGG R04394.
- alpha-D-glucose 6-phosphate(2-) ⇌ alpha-D-glucose 1-phosphate(2-) in the intracellular. alpha-D-Glucose 1-phosphate 1,6-phosphomutase (EC 5.4.2.10, 5.4.2.2, 5.4.2.5, 5.4.2.6, 5.4.2.8), encoded by pgm [SBG_0588] or MetaCyc_GJAH_599_MONOMER. KEGG R00959.
- H2O + alpha-D-glucose 1-phosphate(2-) ⇌ phosphate + alpha-D-glucose in the intracellular. alpha-D-glucose-1-phosphate phosphohydrolase (EC 3.1.3.10), encoded by agp [SBG_0961]. KEGG R00947.
- beta-D-glucose ⇌ alpha-D-glucose in the intracellular. D-glucose 1-epimerase (EC 5.1.3.3), encoded by galM [SBG_0656] or MetaCyc_GJAH_670_MONOMER. KEGG R01602.
- H(+) + alpha-D-glucose 6-phosphate(2-) + ADP ⇌ ATP + alpha-D-glucose in the intracellular. ATP:alpha-D-glucose 6-phosphotransferase (EC 2.7.1.1, 2.7.1.2), encoded by glk [SBG_2211]. KEGG R01786.
- H2O + alpha-D-glucose 6-phosphate(2-) ⇌ phosphate + alpha-D-glucose in the intracellular. alpha-D-Glucose 6-phosphate phosphohydrolase (EC 3.1.3.9), encoded by glk [SBG_2211]. KEGG R01788.
- an oligophosphate + alpha-D-glucose ⇌ an oligophosphate + alpha-D-glucose 6-phosphate(2-) in the intracellular. Polyphosphate:D-glucose 6-phosphotransferase (EC 2.7.1.63), encoded by glk [SBG_2211]. KEGG R02189.
- beta-D-glucose + an oligophosphate ⇌ an oligophosphate + beta-D-glucose 6-phosphate(2-) in the intracellular. Polyphosphate:D-glucose 6-phosphotransferase (EC 2.7.1.63), encoded by glk [SBG_2211]. KEGG R02187.
- beta-D-fructofuranose 6-phosphate(2-) ⇌ beta-D-glucose 6-phosphate(2-) in the intracellular. D-glucose-6-phosphate aldose-ketose-isomerase (EC 5.3.1.9), encoded by pgi [SBG_3666] or MetaCyc_GJAH_3714_MONOMER. KEGG R00771, R03321.
- H(+) + beta-D-glucose 6-phosphate(2-) + ADP ⇌ beta-D-glucose + ATP in the intracellular. ATP:beta-D-glucose 6-phosphotransferase (EC 2.7.1.1, 2.7.1.2), encoded by glk [SBG_2211] or MetaCyc_GJAH_2214_MONOMER. KEGG R01600.
- H(+) + AMP + beta-D-glucose 6-phosphate(2-) ⇌ beta-D-glucose + ADP in the intracellular. ADP:D-glucose 6-phosphotransferase (EC 2.7.1.147), encoded by glk [SBG_2211]. KEGG R09086.
- alpha-D-glucose 6-phosphate(2-) ⇌ beta-D-glucose 6-phosphate(2-) in the intracellular. alpha-D-Glucose 6-phosphate ketol-isomerase (EC 5.1.3.15, 5.3.1.9), encoded by pgi [SBG_3666] or SBG_RS05915 [SBG_1134]. KEGG R02739.
- H2O + arbutin 6-phosphate ⇌ hydroquinone + beta-D-glucose 6-phosphate(2-) in the intracellular. Arbutin 6-phosphate glucohydrolase (EC 3.2.1.86), encoded by SBG_RS06095 [SBG_1170] or SBG_RS13640 [SBG_2645] or SBG_RS17385 [SBG_3347] or MetaCyc_GJAH_1189_MONOMER or MetaCyc_GJAH_2659_MONOMER. KEGG R05133.
- H2O + salicin-6-phosphate ⇌ salicyl alcohol + beta-D-glucose 6-phosphate(2-) in the intracellular. Salicin 6-phosphate glucohydrolase (EC 3.2.1.86), encoded by SBG_RS06095 [SBG_1170] or SBG_RS13640 [SBG_2645] or SBG_RS17385 [SBG_3347] or MetaCyc_GJAH_1189_MONOMER or MetaCyc_GJAH_2659_MONOMER. KEGG R05134.
- H(+) + AMP + alpha-D-glucose 6-phosphate(2-) ⇌ ADP + alpha-D-glucose in the intracellular. ADP:D-glucose 6-phosphotransferase (EC 2.7.1.147), encoded by glk [SBG_2211]. KEGG R09085.
- alpha-D-glucose 1,6-bisphosphate(4-) + alpha-D-glucose ⇌ 2 alpha-D-glucose 1-phosphate(2-) in the intracellular. D-Glucose-1-phosphate:D-glucose-1-phosphate 6-phosphotransferase (EC 2.7.1.41), encoded by agp [SBG_0961]. KEGG R00960.
- H(+) + AMP + D-fructofuranose 1,6-bisphosphate(4-) ⇌ ADP + beta-D-fructofuranose 6-phosphate(2-) in the intracellular. ADP:D-fructose-6-phosphate 1-phosphotransferase (EC 2.7.1.146), encoded by pfkB [SBG_1180] or pfkA [SBG_3574] or glpX [SBG_3583] or fbp [SBG_3859]. KEGG R05805, R09084.
- 3-phosphonato-D-glyceroyl phosphate(4-) + ADP ⇌ 3-phospho-D-glycerate + ATP in the intracellular. ATP:3-phospho-D-glycerate 1-phosphotransferase (EC 2.7.2.3), encoded by pgk [SBG_2673] or MetaCyc_GJAH_2687_MONOMER. KEGG R01512.